A KEGG organism pathway
Organism: Corynebacterium diphtheriae HC04 (Prokaryotes > Bacteria > Actinomycetota > Corynebacterium)
Genes are placed on KEGG's reference pathway by orthology. The organism may not use every step.

[Reaction sequence 1]
1. UDP => dUDP. dUDP + Thioredoxin disulfide + H2O <=> Thioredoxin + UDP (R02018, EC 1.17.4.1). Catalysed by ribonucleoside-diphosphate reductase alpha chain: nrdE (CDHC04_1755); ribonucleoside-diphosphate reductase beta chain: nrdF1 (CDHC04_1752), nrdF2 (CDHC04_1809).
2. dUDP <=> dUTP. ATP + dUDP <=> ADP + dUTP (R02331, EC 2.7.4.6). Catalysed by nucleoside-diphosphate kinase: ndk (CDHC04_1676).
3. dUTP => dUMP. dUTP + H2O <=> dUMP + Diphosphate (R02100, EC 3.6.1.23). Catalysed by dUTP diphosphatase: dut2 (CDHC04_1322).
4. dUMP => dTMP. dUMP + 5,10-Methylenetetrahydrofolate <=> Dihydrofolate + dTMP (R02101, EC 2.1.1.45). Catalysed by thymidylate synthase: thyA (CDHC04_0746). Alternatively: 5,10-Methylenetetrahydrofolate + dUMP + NADPH + H+ <=> Tetrahydrofolate + dTMP + NADP+ (R06613, EC 2.1.1.148). Catalysed by thymidylate synthase (FAD): thyX2 (CDHC04_1386).
5. dTMP => dTDP. ATP + dTMP <=> ADP + dTDP (R02094, EC 2.7.4.9). Catalysed by dTMP kinase: tmk (CDHC04_0597).
6. dTDP <=> dTTP. ATP + dTDP <=> ADP + dTTP (R02093, EC 2.7.4.6). Catalysed by nucleoside-diphosphate kinase: ndk.

[Reaction sequence 2]
1. ADP => dADP. dADP + Thioredoxin disulfide + H2O <=> Thioredoxin + ADP (R02017, EC 1.17.4.1). Catalysed by ribonucleoside-diphosphate reductase alpha chain: nrdE; ribonucleoside-diphosphate reductase beta chain: nrdF1, nrdF2.
2. dADP => dATP. ATP + dADP <=> ADP + dATP (R01137, EC 2.7.4.6). Catalysed by nucleoside-diphosphate kinase: ndk.
3. New starting compound: GDP => dGDP. dGDP + Thioredoxin disulfide + H2O <=> GDP + Thioredoxin (R02019, EC 1.17.4.1). Catalysed by ribonucleoside-diphosphate reductase alpha chain: nrdE; ribonucleoside-diphosphate reductase beta chain: nrdF1, nrdF2.
4. dGDP => dGTP. ATP + dGDP <=> ADP + dGTP (R01857, EC 2.7.4.6). Catalysed by nucleoside-diphosphate kinase: ndk.
5. New starting compound: CDP => dCDP. dCDP + Thioredoxin disulfide + H2O <=> Thioredoxin + CDP (R02024, EC 1.17.4.1). Catalysed by ribonucleoside-diphosphate reductase alpha chain: nrdE; ribonucleoside-diphosphate reductase beta chain: nrdF1, nrdF2.
6. dCDP <=> dCTP. ATP + dCDP <=> ADP + dCTP (R02326, EC 2.7.4.6). Catalysed by nucleoside-diphosphate kinase: ndk.
7. New starting compound: UDP => dUDP. Reaction R02018 (nrdE, nrdF1, nrdF2), as in step 1 of reaction sequence 1.
8. dUDP <=> dUTP. Reaction R02331 (ndk), as in step 2 of reaction sequence 1.

[Reaction sequence 3]
1. L-Glutamine => Carbamoyl phosphate. 2 ATP + L-Glutamine + HCO3- + H2O <=> 2 ADP + Orthophosphate + L-Glutamate + Carbamoyl phosphate (R00575, EC 6.3.5.5). Catalysed by carbamoyl-phosphate synthase large subunit: carB (CDHC04_1241); carbamoyl-phosphate synthase small subunit: carA (CDHC04_1242).
2. Carbamoyl phosphate => N-Carbamoyl-L-aspartate. Carbamoyl phosphate + L-Aspartate <=> Orthophosphate + N-Carbamoyl-L-aspartate (R01397, EC 2.1.3.2). Catalysed by aspartate carbamoyltransferase catalytic subunit: pyrB (CDHC04_1244).
3. N-Carbamoyl-L-aspartate <=> (S)-Dihydroorotate. (S)-Dihydroorotate + H2O <=> N-Carbamoyl-L-aspartate (R01993, EC 3.5.2.3). Catalysed by dihydroorotase: pyrC (CDHC04_1243).
4. (S)-Dihydroorotate <=> Orotate. (S)-Dihydroorotate + Quinone <=> Orotate + Hydroquinone (R01868, EC 1.3.5.2). Catalysed by dihydroorotate dehydrogenase: pyrD (CDHC04_1177).
5. Orotate + 5-Phospho-alpha-D-ribose 1-diphosphate <=> Orotidine 5'-phosphate. Orotidine 5'-phosphate + Diphosphate <=> Orotate + 5-Phospho-alpha-D-ribose 1-diphosphate (R01870, EC 2.4.2.10). Catalysed by orotate phosphoribosyltransferase: pyrE (CDHC04_2022).
6. Orotidine 5'-phosphate => UMP. Orotidine 5'-phosphate <=> UMP + CO2 (R00965, EC 4.1.1.23). Catalysed by orotidine-5'-phosphate decarboxylase: pyrF (CDHC04_1240).

[Reaction sequence 4 (genes listed for only part of it)]
1. UMP <=> UDP. ATP + UMP <=> ADP + UDP (R00158, EC 2.7.4.22). Catalysed by uridylate kinase: pyrH (CDHC04_1427).
2. UDP <=> UTP. ATP + UDP <=> ADP + UTP (R00156, EC 2.7.4.6). Catalysed by nucleoside-diphosphate kinase: ndk.
3. UTP => CTP. Reaction R00571 or R00573. No gene is listed for this step.
4. CTP <=> CDP. ATP + CDP <=> ADP + CTP (R00570, EC 2.7.4.6). Catalysed by nucleoside-diphosphate kinase: ndk.

[Further reactions]
Uracil => UMP. UMP + Diphosphate <=> Uracil + 5-Phospho-alpha-D-ribose 1-diphosphate (R00966, EC 2.4.2.9). Catalysed by uracil phosphoribosyltransferase: upp (CDHC04_0549); pyrimidine operon attenuation protein / uracil phosphoribosyltransferase: pyrR (CDHC04_1245).
UMP => Uridine. UMP + H2O <=> Uridine + Orthophosphate (R00963, EC 3.1.3.5). Catalysed by 5'-nucleotidase: CDHC04_1591.
Uridine => Uracil. Uridine + H2O <=> Uracil + D-Ribose (R01080, EC 3.2.2.3). Catalysed by inosine/uridine nucleosidase: iunH (CDHC04_1650).
dUMP => dUDP. ATP + dUMP <=> ADP + dUDP (R02098, EC 2.7.4.9). Catalysed by dTMP kinase: tmk.
dUMP => Deoxyuridine. dUMP + H2O <=> Deoxyuridine + Orthophosphate (R02102, EC 3.1.3.5). Catalysed by 5'-nucleotidase: CDHC04_1591.
dTMP => Thymidine. dTMP + H2O <=> Thymidine + Orthophosphate (R01569, EC 3.1.3.5). Catalysed by 5'-nucleotidase: CDHC04_1591.
dTTP => dTMP. dTTP + H2O <=> dTMP + Diphosphate (R11323, EC 3.6.1.-). Catalysed by nucleoside triphosphate pyrophosphatase: maf (CDHC04_0560).
UTP => UMP. UTP + H2O <=> UMP + Diphosphate (R00662, EC 3.6.1.-). Catalysed by nucleoside triphosphate pyrophosphatase: maf.
UTP => dUTP. UTP + Formate <=> dUTP + CO2 + H2O (R11635, EC 1.1.98.6). Catalysed by ribonucleoside-triphosphate reductase (formate): CDHC04_0371.
CTP => CMP. CTP + H2O <=> CMP + Diphosphate (R00515, EC 3.6.1.-). Catalysed by nucleoside triphosphate pyrophosphatase: maf.
CMP => Cytidine. CMP + H2O <=> Cytidine + Orthophosphate (R00511, EC 3.1.3.5). Catalysed by 5'-nucleotidase: CDHC04_1591.
CMP <=> CDP. ATP + CMP <=> ADP + CDP (R00512, EC 2.7.4.25). Catalysed by CMP/dCMP kinase: cmk (CDHC04_1110).
dCMP => Deoxycytidine. dCMP + H2O <=> Deoxycytidine + Orthophosphate (R01664, EC 3.1.3.5). Catalysed by 5'-nucleotidase: CDHC04_1591.
dCMP <=> dCDP. ATP + dCMP <=> ADP + dCDP (R01665, EC 2.7.4.25). Catalysed by CMP/dCMP kinase: cmk.
2'-Deoxy-5-hydroxymethylcytidine-5'-diphosphate => 2'-Deoxy-5-hydroxymethylcytidine-5'-triphosphate. 2'-Deoxy-5-hydroxymethylcytidine-5'-diphosphate + ATP <=> 2'-Deoxy-5-hydroxymethylcytidine-5'-triphosphate + ADP (R00139, EC 2.7.4.6). Catalysed by nucleoside-diphosphate kinase: ndk.
dCTP => dUTP. dCTP + H2O <=> dUTP + Ammonia (R02325, EC 3.5.4.13). Catalysed by dCTP deaminase: dcd (CDHC04_2066).
CTP => dCTP. CTP + Formate <=> dCTP + CO2 + H2O (R11636, EC 1.1.98.6). Catalysed by ribonucleoside-triphosphate reductase (formate): CDHC04_0371.

[Compounds on the reference map, across all species]
UDP; DNA; RNA; CMP; CTP; L-Glutamine; UTP; Urea; beta-Alanine; UMP; Uracil; CDP; 5-Phospho-alpha-D-ribose 1-diphosphate; Carbamoyl phosphate; Thymine; Thymidine; 3-Oxopropanoate; dCMP; Orotate; Uridine; (S)-Dihydroorotate; dTDP; dTMP; dUMP; Cytosine; Malonate; 5,6-Dihydrouracil; N-Carbamoyl-L-aspartate; dCTP; dTTP; dUTP; Cytidine; Deoxyuridine; 2-Deoxy-D-ribose 1-phosphate; dCDP; Barbiturate; Deoxycytidine; 3',5'-Cyclic CMP; 3-Hydroxypropanoate; Orotidine 5'-phosphate; Pseudouridine 5'-phosphate; (R)-3-Amino-2-methylpropanoate; dUDP; 3'-UMP; Carbamate; Pseudouridine; Methylmalonate; 2',3'-Cyclic CMP; 2',3'-Cyclic UMP; 5-Methylcytosine; 3-Ureidopropionate; 5-Hydroxymethyldeoxycytidylate; 5-Methylbarbiturate; 3'-CMP; P1,P4-Bis(5'-uridyl) tetraphosphate; 2'-Deoxy-5-hydroxymethylcytidine-5'-diphosphate; 2'-Deoxy-5-hydroxymethylcytidine-5'-triphosphate; 3-Oxo-3-ureidopropanoate; (Z)-3-Ureidoacrylate peracid; (Z)-3-Peroxyaminoacrylate; Aminoacrylate; Ureidoacrylate; 3-Oxo-3-ureidoisobutyrate; (R)-5,6-Dihydrothymine; (R)-3-Ureidoisobutyrate; 3',5'-Cyclic UMP

Name of this pathway: Pyrimidine metabolism - Corynebacterium diphtheriae HC04
KEGG pathway cda00240
Class: Metabolism > Nucleotide metabolism

[Modules complete in this genome]
Deoxyribonucleotide biosynthesis, ADP/GDP/CDP/UDP => dATP/dGTP/dCTP/dUTP (M00053)
Pyrimidine deoxyribonucleotide biosynthesis, UDP => dTTP (M00938)

[Related pathways]
Pentose phosphate pathway; Arginine biosynthesis; Alanine, aspartate and glutamate metabolism; Valine, leucine and isoleucine degradation
